Methionine Metabolism in an organism or community that the file does not name
Subsystem of iMG746 (Sami990/Methanogens), a genome-scale metabolic model of an organism or community that the file does not name. It holds 8 reactions and 10 genes.

1. adenosylhomocysteinase (AHC)
   S-Adenosyl-L-homocysteine + H2O <=> Adenosine + L-Homocysteine  (cytoplasm)
   Genes: Mbar_A3251

2. methionine synthase (METS), EC 2.1.1.13
   5-Methyltetrahydrofolate + L-Homocysteine => L-Methionine + 5-6-7-8-Tetrahydrofolate  (cytoplasm)
   Genes: Mbar_A1022 or Mbar_A1023

3. methionine adenosyltransferase (METAT), EC 2.5.1.6
   ATP + H2O + L-Methionine => S-Adenosyl-L-methionine + Phosphate + Diphosphate  (cytoplasm)
   Genes: Mbar_A1313 or Mbar_A1862

4. methionine g lyase (METGL), EC 4.4.1.11
   H2O + L-Methionine => 2-Oxobutanoate + Methanethiol + Ammonium  (cytoplasm)
   Genes: Mbar_A3023

5. Methionyl tRNA synthetase (METTRS), EC 6.1.1.10
   ATP + L-Methionine + tRNA-Met => AMP + L-Methionyl-tRNA-Met + Diphosphate  (cytoplasm)
   Genes: Mbar_A0543

6. Methionyl tRNA formyltransferase (FMETTRS), EC 2.1.2.9
   10-Formyltetrahydrofolate + L-Methionyl-tRNA-Met => N-Formylmethionyl-tRNA + H + 5-6-7-8-Tetrahydrofolate  (cytoplasm)
   Genes: Mbar_A0915

7. homoserine O trans acetylase (HSERTA), EC 2.3.1.31
   Acetyl-CoA + L-Homoserine <=> O-Acetyl-L-homoserine + Coenzyme-A  (cytoplasm)
   Genes: Mbar_A2428

8. O acetylhomoserine thiol lyase (AHSERL2), EC 2.5.1.49
   O-Acetyl-L-homoserine + Hydrogen-sulfide => Acetate + H + L-Homocysteine  (cytoplasm)
   Genes: Mbar_A2427

Genes: Mbar_A3251, Mbar_A2427, Mbar_A0915, Mbar_A2428, Mbar_A1313, Mbar_A1862, Mbar_A3023, Mbar_A1022, Mbar_A1023, Mbar_A0543